Cardiolipin Biosynthesis CL(18:2(9Z,12Z)/18:1(9Z)/18:4(6Z,9Z,12Z,15Z)/18:1(9Z)) (SMP0217473)

Organism: Homo sapiens
Category: Metabolic

Summary
Cardiolipin (CL) is an important component of the inner mitochondrial membrane where it constitutes about 20% of the total lipid composition. It is essential for the optimal function of numerous enzymes that are involved in mitochondrial energy metabolism (Wikipedia). Cardiolipin biosynthesis occurs mainly in the mitochondria, but there also exists an alternative synthesis route for CDP-diacylglycerol that takes place in the endoplasmic reticulum. This second route may supplement this pathway. All membrane-localized enzymes are coloured dark green in the image. First, dihydroxyacetone phosphate (or glycerone phosphate) from glycolysis is used by the cytosolic enzyme glycerol-3-phosphate dehydrogenase [NAD(+)] to synthesize sn-glycerol 3-phosphate. Second, the mitochondrial outer membrane enzyme glycerol-3-phosphate acyltransferase esterifies an acyl-group to the sn-1 position of sn-glycerol 3-phosphate to form 1-acyl-sn-glycerol 3-phosphate (lysophosphatidic acid or LPA). Third, the enzyme 1-acyl-sn-glycerol-3-phosphate acyltransferase converts LPA into phosphatidic acid (PA or 1,2-diacyl-sn-glycerol 3-phosphate) by esterifying an acyl-group to the sn-2 position of the glycerol backbone. PA is then transferred to the inner mitochondrial membrane to continue cardiolipin synthesis. Fourth, magnesium-dependent phosphatidate cytidylyltransferase catalyzes the conversion of PA into CDP-diacylglycerol. Fifth, CDP-diacylglycerol--glycerol-3-phosphate 3-phosphatidyltransferase synthesizes phosphatidylglycerophosphate (PGP). Sixth, phosphatidylglycerophosphatase and protein-tyrosine phosphatase dephosphorylates PGP to form phosphatidylglycerol (PG). Last, cardiolipin synthase catalyzes the synthesis of cardiolipin by transferring a phosphatidyl group from a second CDP-diacylglycerol to PG. It requires a divalent metal cation cofactor.

References
PMID 16678169, PMID 21173190, PMID 22409430, PMID 18238778, PMID 16460752, PMID 24549054, PMID 7772607, PMID 14702039, PMID 17974005